Phenylalanine, tyrosine and tryptophan biosynthesis in Methanococcus voltae (strain ATCC BAA-1334 / A3)
Subsystem of Path2Models BMID000000141173, a genome-scale metabolic model of Methanococcus voltae (strain ATCC BAA-1334 / A3). It holds 32 reactions and 37 genes.
The model assigns no subsystems; reactions are grouped by the KEGG pathway of their KEGG reaction, so a group may be only a fragment of its pathway. Arrows are two-way because the pipeline did not curate directions.

1. L-tyrosine:2-oxoglutarate aminotransferase (MNXR32524_i), EC 2.6.1.1, 2.6.1.5, 2.6.1.57, 2.6.1.9
   2-oxoglutarate + L-tyrosine zwitterion <-> 3-(4-hydroxyphenyl)pyruvate + L-glutamate  (intracellular)
   Genes: Mvol_0758 or Mvol_0212

2. Prephenate:NAD+ oxidoreductase(decarboxylating) (MNXR4402_i), EC 1.3.1.12, 1.3.1.43, 1.3.1.52
   prephenate + NAD(+) <-> NADH(2-) + CO(2) + 3-(4-hydroxyphenyl)pyruvate  (intracellular)
   Genes: Mvol_1180 or MetaCyc_GHV9_1196_MONOMER

3. Prephenate:NADP+ oxidoreductase(decarboxylating) (MNXR4403_i), EC 1.3.1.13, 1.3.1.43
   CO(2) + 3-(4-hydroxyphenyl)pyruvate + NADPH <-> NADP(+) + prephenate  (intracellular)
   Genes: Mvol_1180 or MetaCyc_GHV9_1196_MONOMER

4. Shikimate:NADP+ 3-oxidoreductase (MNXR55917_i), EC 1.1.1.25, 1.1.1.282
   H(+) + NADPH + 3-Dehydroshikimate <-> NADP(+) + shikimate  (intracellular)
   Genes: Mvol_0777 or MetaCyc_GHV9_790_MONOMER

5. ATP:shikimate 3-phosphotransferase (MNXR4842_i), EC 2.7.1.71
   H(+) + 3-phosphoshikimate + ADP <-> ATP + shikimate  (intracellular)
   Genes: Mvol_1198 or MetaCyc_GHV9_1216_MONOMER

6. Shikimate:pyrroloquinoline-quinone 3-oxidoreductase (MNXR59365_i), EC 1.1.5.8, 1.1.99.25
   3-Dehydroshikimate + pyrroloquinoline quinol(3-) <-> pyrroloquinoline quinone + shikimate  (intracellular)
   Genes: Mvol_0777

7. shikimate:NAD+ 3-oxidoreductase (MNXR56274_i), EC 1.1.1.-, 1.1.1.25, 1.1.1.282
   H(+) + NADH(2-) + 3-Dehydroshikimate <-> shikimate + NAD(+)  (intracellular)
   Genes: Mvol_0777

8. R08569 (MNXR18224_i), EC 1.4.1.-, 1.4.1.24
   H2O + 2-amino-2,3,7-trideoxy-D-lyxo-hept-6-ulosonate + NAD(+) <-> H(+) + NADH(2-) + NH4(+) + (-)-3-dehydroquinate  (intracellular)
   Genes: Mvol_1425

9. 3-Dehydroquinate hydro-lyase (MNXR55233_i), EC 4.2.1.10
   H2O + 3-Dehydroshikimate <-> (-)-3-dehydroquinate  (intracellular)
   Genes: Mvol_0937 or MetaCyc_GHV9_949_MONOMER

10. 2-Dehydro-3-deoxy-D-arabino-heptonate 7-phosphate phosphate-lyase (cyclyzing) (MNXR1594_i), EC 4.2.3.4, 4.6.1.3
   (-)-3-dehydroquinate + phosphate <-> 7-phospho-2-dehydro-3-deoxy-D-arabino-heptonate  (intracellular)
   Genes: MetaCyc_GHV9_1457_MONOMER or MetaCyc_GHV9_1508_MONOMER

11. L-phenylalanine:NAD+ oxidoreductase (deaminating) (MNXR7121_i), EC 1.4.1.20, 1.4.1.9
   H2O + NAD(+) + L-phenylalanine <-> H(+) + NADH(2-) + NH4(+) + keto-phenylpyruvate  (intracellular)
   Genes: Mvol_0212 or Mvol_0758

12. chorismate pyruvate-lyase (amino-accepting; anthranilate-forming) (MNXR729_i), EC 4.1.3.27
   H(+) + anthranilate + H2O + pyruvate <-> NH4(+) + chorismate(2-)  (intracellular)
   Genes: Mvol_0577 or Mvol_0578

13. 5-O-(1-Carboxyvinyl)-3-phosphoshikimate phosphate-lyase (chorismate-forming) (MNXR1160_i), EC 4.2.3.5
   chorismate(2-) + phosphate <-> 5-O-(1-carboxylatovinyl)-3-phosphonatoshikimate  (intracellular)
   Genes: Mvol_0935 or MetaCyc_GHV9_947_MONOMER

14. Phosphoenolpyruvate:3-phosphoshikimate 5-O-(1-carboxyvinyl)-transferase (MNXR4464_i), EC 2.5.1.19
   3-phosphoshikimate + phosphoenolpyruvate <-> 5-O-(1-carboxylatovinyl)-3-phosphonatoshikimate + phosphate  (intracellular)
   Genes: Mvol_1665 or MetaCyc_GHV9_1709_MONOMER

15. Chorismate pyruvate-lyase (amino-accepting) (MNXR32743_i), EC 4.1.3.27
   H(+) + anthranilate + pyruvate + L-glutamate <-> chorismate(2-) + L-glutamine zwitterion  (intracellular)
   Genes: Mvol_0577 or Mvol_0578 or MetaCyc_GHV9_590_MONOMER or MetaCyc_GHV9_591_MONOMER

16. Chorismate pyruvatemutase (MNXR1159_i), EC 5.4.99.5
   chorismate(2-) <-> prephenate  (intracellular)
   Genes: Mvol_0138 or MetaCyc_GHV9_142_MONOMER

17. prephenate hydro-lyase (decarboxylating; phenylpyruvate-forming) (MNXR4404_i), EC 1.3.1.12, 4.2.1.51, 4.2.1.91
   H(+) + prephenate <-> CO(2) + H2O + keto-phenylpyruvate  (intracellular)
   Genes: Mvol_1097 or MetaCyc_GHV9_1110_MONOMER

18. 1-(2-Carboxyphenylamino)-1-deoxy-D-ribulose-5-phosphate carboxy-lyase(cyclizing) (MNXR3091_i), EC 4.1.1.48
   H(+) + 1-(2-carboxylatophenylamino)-1-deoxy-D-ribulose 5-phosphate(3-) <-> CO(2) + H2O + (1S,2R)-1-C-(indol-3-yl)glycerol 3-phosphate(2-)  (intracellular)
   Genes: Mvol_0580 or MetaCyc_GHV9_593_MONOMER

19. L-serine hydro-lyase [adding 1-C-(indol-3-yl)glycerol 3-phosphate; L-tryptophan and glyceraldehyde-3-phosphate-forming] (MNXR5139_i), EC 4.2.1.20
   H2O + D-glyceraldehyde 3-phosphate + L-tryptophan zwitterion <-> L-serine + (1S,2R)-1-C-(indol-3-yl)glycerol 3-phosphate(2-)  (intracellular)
   Genes: Mvol_0574 or Mvol_0575 or MetaCyc_GHV9_588_MONOMER or MetaCyc_GHV9_587_MONOMER

20. (1S,2R)-1-C-(indol-3-yl)glycerol 3-phosphate D-glyceraldehyde-3-phosphate-lyase (MNXR5141_i), EC 4.1.2.8, 4.2.1.20
   indole + D-glyceraldehyde 3-phosphate <-> (1S,2R)-1-C-(indol-3-yl)glycerol 3-phosphate(2-)  (intracellular)
   Genes: Mvol_0574 or MetaCyc_GHV9_588_MONOMER or MetaCyc_GHV9_587_MONOMER

21. L-serine hydro-lyase (adding indole; L-tryptophan-forming) (MNXR5140_i), EC 4.2.1.122, 4.2.1.20
   H2O + L-tryptophan zwitterion <-> indole + L-serine  (intracellular)
   Genes: Mvol_0575 or Mvol_0574 or MetaCyc_GHV9_588_MONOMER or MetaCyc_GHV9_587_MONOMER

22. L-arogenate hydro-lyase (decarboxylating; L-phenylalanine-forming) (MNXR8552_i), EC 4.2.1.51, 4.2.1.91
   H(+) + L-arogenate(1-) <-> CO(2) + H2O + L-phenylalanine  (intracellular)
   Genes: Mvol_1097

23. L-Phenylalanine:2-oxoglutarate aminotransferase (MNXR32168_i), EC 2.6.1.1, 2.6.1.24, 2.6.1.42, 2.6.1.5, 2.6.1.57, 2.6.1.58, 2.6.1.60, 2.6.1.7, 2.6.1.9
   2-oxoglutarate + L-phenylalanine <-> keto-phenylpyruvate + L-glutamate  (intracellular)
   Genes: Mvol_0212 or Mvol_0758

24. L-Phenylalanine:oxygen oxidoreductase (deaminating) (MNXR10200_i), EC 1.4.3.2
   H2O + dioxygen + L-phenylalanine <-> NH4(+) + keto-phenylpyruvate + hydrogen peroxide  (intracellular)
   Genes: Mvol_0212 or Mvol_0758

25. L-Tyrosine:oxygen oxidoreductase (deaminating) (MNXR14134_i), EC 1.4.3.2
   H(+) + H2O + dioxygen + L-tyrosine zwitterion <-> H(+) + NH4(+) + 3-(4-hydroxyphenyl)pyruvate + hydrogen peroxide  (intracellular)
   Genes: Mvol_0212 or Mvol_0758

26. L-tyrosine:pyruvate aminotransferase (MNXR18726_i), EC 2.6.1.58
   pyruvate + L-tyrosine zwitterion <-> 3-(4-hydroxyphenyl)pyruvate + L-alanine zwitterion  (intracellular)
   Genes: Mvol_0212 or Mvol_0758

27. L-phenylalanine:pyruvate aminotransferase (MNXR8072_i), EC 2.6.1.58
   pyruvate + L-phenylalanine <-> keto-phenylpyruvate + L-alanine zwitterion  (intracellular)
   Genes: Mvol_0212 or Mvol_0758

28. N-(5-Phospho-D-ribosyl)anthranilate:pyrophosphate phosphoribosyl-transferase (MNXR55047_i), EC 2.4.2.18
   anthranilate + 5-phosphoribosyl diphosphate <-> diphosphate(3-) + N-(5-phosphonato-beta-D-ribosyl)anthranilate  (intracellular)
   Genes: Mvol_0579 or MetaCyc_GHV9_592_MONOMER

29. N-(5-Phospho-beta-D-ribosyl)anthranilate ketol-isomerase (MNXR4422_i), EC 5.3.1.24
   N-(5-phosphonato-beta-D-ribosyl)anthranilate <-> 1-(2-carboxylatophenylamino)-1-deoxy-D-ribulose 5-phosphate(3-)  (intracellular)
   Genes: Mvol_0576 or MetaCyc_GHV9_589_MONOMER

30. R08568 (MNXR18223_i), EC 2.2.1.10
   2-amino-2,3,7-trideoxy-D-lyxo-hept-6-ulosonate + 2,3-dioxopropyl phosphate <-> 1-deoxy-D-threo-hexo-2,5-diulose 6-phosphate + L-aspartate 4-semialdehyde  (intracellular)
   Genes: Mvol_0365

31. 6-deoxy-5-ketofructose 1-phosphate synthase (MNXR26828_i), EC 2.2.1.11
   methylglyoxal + D-fructofuranose 1-phosphate(2-) <-> 1-deoxy-D-threo-hexo-2,5-diulose 6-phosphate + D-glyceraldehyde  (intracellular)
   Genes: Mvol_1341

32. 2-oxopropanal:D-fructose 1,6-bisphosphate glycerone-phosphotransferase (MNXR20817_i), EC 2.2.1.11
   methylglyoxal + D-fructofuranose 1,6-bisphosphate(4-) <-> 1-deoxy-D-threo-hexo-2,5-diulose 6-phosphate + D-glyceraldehyde 3-phosphate  (intracellular)
   Genes: Mvol_1341